Cofactor and Prosthetic Group Biosynthesis in an organism or community that the file does not name
Subsystem of P3_G12 (Mvgnu/glyclact), a genome-scale metabolic model of an organism or community that the file does not name. It holds 122 reactions and 114 genes.
The model file names no subsystems; reactions are grouped by the subsystem or pathway that their identifiers have in BiGG, VMH, KEGG or MetaCyc, so a group may be only a fragment of its pathway.

- 4-aminobenzoyl-glutamate + H2O <=> 4-Aminobenzoate + L-Glutamate in the cytosol. P-aminobenzoyl-glutamate hydrolase, encoded by LHLLFIHP_02531 and LHLLFIHP_02884.
- 4-Aminobenzoate + 6-hydroxymethyl-dihydropterin pyrophosphate => Dihydropteroate + Diphosphate in the cytosol. Dihydropteroate synthase (EC 2.5.1.15), encoded by LHLLFIHP_02017 or LHLLFIHP_02763.
- ATP + Dihydropteroate + L-Glutamate => ADP + 7,8-Dihydrofolate + H+ + Phosphate in the cytosol. Dihydrofolate synthase (EC 6.3.2.12, 6.3.2.17), encoded by LHLLFIHP_01299.
- 7,8-Dihydrofolate + H+ + NADPH <=> NADP+ + 5,6,7,8-Tetrahydrofolate in the cytosol. Dihydrofolate reductase (EC 1.5.1.3), encoded by LHLLFIHP_03216 or LHLLFIHP_03557.
- ATP + L-Glutamate + TRNA (Glu) => AMP + L-Glutamyl-tRNA(Glu) + Diphosphate in the cytosol. Glutamyl-tRNA synthetase (EC 6.1.1.17, 6.1.1.24), encoded by LHLLFIHP_01021 or LHLLFIHP_01366.
- L-Glutamyl-tRNA(Glu) + H+ + NADPH => L-Glutamate 1-semialdehyde + NADP+ + TRNA (Glu) in the cytosol. Glutamyl-tRNA reductase (EC 1.2.1.70), no gene assigned.
- L-Glutamate 1-semialdehyde <=> 5-Amino-4-oxopentanoate in the cytosol. Glutamate-1-semialdehyde aminotransferase (EC 5.4.3.8), encoded by LHLLFIHP_01960.
- 2 5-Amino-4-oxopentanoate => 2 H2O + H+ + Porphobilinogen in the cytosol. Porphobilinogen synthase (EC 4.2.1.24), encoded by LHLLFIHP_01962.
- H2O + 4 Porphobilinogen => Hydroxymethylbilane + 4 Ammonium in the cytosol. Hydroxymethylbilane synthase (EC 2.5.1.61, 4.3.1.8), encoded by LHLLFIHP_01964.
- Hydroxymethylbilane => H2O + Uroporphyrinogen III in the cytosol. Uroporphyrinogen-III synthase (EC 4.2.1.75), encoded by LHLLFIHP_01963.
- 2 S-Adenosyl-L-methionine + Uroporphyrinogen III => 2 S-Adenosyl-L-homocysteine + Dihydrosirohydrochlorin + H+ in the cytosol. Uroporphyrinogen methyltransferase (EC 2.1.1.107), encoded by LHLLFIHP_01913.
- Dihydrosirohydrochlorin + NAD+ => H+ + NADH + Sirohydrochlorin in the cytosol. Sirohydrochlorin dehydrogenase (NAD) (EC 1.3.1.76), encoded by LHLLFIHP_01913.
- Fe2+ + Sirohydrochlorin => 3 H+ + Siroheme in the cytosol. Sirohydrochlorin ferrochelatase (EC 4.99.1.4), encoded by LHLLFIHP_01913 or LHLLFIHP_01918.
- 4 H+ + Uroporphyrinogen III => 4 CO2 + Coproporphyrinogen III in the cytosol. Uroporphyrinogen decarboxylase (uroporphyrinogen III) (EC 4.1.1.37), encoded by LHLLFIHP_01714.
- Coproporphyrinogen III + 2 H+ + O2 => 2 CO2 + 2 H2O + Protoporphyrinogen IX in the cytosol. Coproporphyrinogen oxidase (O2 required) (EC 1.3.3.3), encoded by LHLLFIHP_01664.
- 1.5 O2 + Protoporphyrinogen IX => 3 H2O + Protoporphyrin in the cytosol. Protoporphyrinogen oxidase (aerobic) (EC 1.3.3.4), encoded by LHLLFIHP_01248 or LHLLFIHP_01713.
- Fe2+ + Protoporphyrin => 2 H+ + Protoheme in the cytosol. Ferrochelatase (EC 4.99.1.1), encoded by LHLLFIHP_01730 or LHLLFIHP_03370.
- Farnesyl diphosphate + H2O + Protoheme => Heme O C49H56FeN4O5 + Diphosphate in the cytosol. Heme O synthase (EC 2.5.1.-), encoded by LHLLFIHP_01557.
- Iron(II) mycobactin T + Protoporphyrin => 2 H+ + Mycobactin T + Protoheme in the cytosol. FCLT2, encoded by LHLLFIHP_01730.
- 2 S-Adenosyl-L-methionine + Coproporphyrinogen III => 2 CO2 + 2 5'-Deoxyadenosine + 2 L-Methionine + Protoporphyrinogen IX in the cytosol. Oxygen Independent coproporphyrinogen-III oxidase (EC 1.3.98.3, 1.3.99.22), encoded by LHLLFIHP_01664.
- 5'-Deoxyadenosine + H2O => 5'-deoxyribose + Adenine in the cytosol. 5'-deoxyadenosine nuclosidase, no gene assigned.
- L-Glutamate 1-semialdehyde + H2O + NADP+ => L-Glutamate + 2 H+ + NADPH in the cytosol. GSEALD, no gene assigned.
- L-Glutamate + 2-Oxo-3-hydroxy-4-phosphobutanoate <=> 2-Oxoglutarate + O-Phospho-4-hydroxy-L-threonine in the cytosol. O-Phospho-4-hydroxy-L-threonine:2-oxoglutarate aminotransferase (EC 2.6.1.52), no gene assigned.
- 2-Oxoglutarate + H+ + Isochorismate => 2-succinyl-5-enolpyruvyl-6-hydroxy-3-cyclohexene-1-carboxylate + CO2 in the cytosol. 2-succinyl-5-enolpyruvyl-6-hydroxy-3-cyclohexene-1-carboxylate synthase (EC 2.2.1.9), encoded by LHLLFIHP_01946.
- 2-succinyl-5-enolpyruvyl-6-hydroxy-3-cyclohexene-1-carboxylate => 2-Succinyl-6-hydroxy-2,4-cyclohexadiene-1-carboxylate + Pyruvate in the cytosol. 2-succinyl-6-hydroxy-2,4-cyclohexadiene 1-carboxylate synthase (EC 4.2.99.20), encoded by LHLLFIHP_01946.
- 2-Succinyl-6-hydroxy-2,4-cyclohexadiene-1-carboxylate => H2O + O-Succinylbenzoate in the cytosol. O-succinylbenzoate-CoA synthase (EC 4.2.1.113), encoded by LHLLFIHP_00082.
- ATP + CoA + O-Succinylbenzoate => AMP + Diphosphate + O-Succinylbenzoyl-CoA in the cytosol. O-succinylbenzoate-CoA ligase (EC 6.2.1.26), encoded by LHLLFIHP_02504 or (LHLLFIHP_01949 and LHLLFIHP_01951).
- H+ + O-Succinylbenzoyl-CoA => 1,4-dihydroxy-2-napthoyl-CoA + H2O in the cytosol. 1,4-dihydroxy-2-napthoyl-CoA synthase, encoded by LHLLFIHP_03363.
- 1,4-dihydroxy-2-napthoyl-CoA + H2O => CoA + 1,4-Dihydroxy-2-naphthoate + H+ in the cytosol. 1,4-dihydroxy-2-napthoyl-CoA thioesterase, encoded by LHLLFIHP_01579.
- 1,4-Dihydroxy-2-naphthoate + All-trans-Octaprenyl diphosphate => 2-Demethylmenaquinone 8 + CO2 + H+ + Diphosphate in the cytosol. 1,4-dihydroxy-2-naphthoate octaprenyltransferase, encoded by LHLLFIHP_01952.
- 2-Demethylmenaquinone 8 + S-Adenosyl-L-methionine => S-Adenosyl-L-homocysteine + H+ + Menaquinone 8 in the cytosol. S-adenosylmethione:2-demethylmenaquinone methyltransferase, encoded by LHLLFIHP_01943.
- L-Aspartate + Menaquinone 8 => H+ + Iminoaspartate + Menaquinol 8 in the cytosol. L-aspartate oxidase, encoded by LHLLFIHP_00766.
- Dihydroxyacetone phosphate + Iminoaspartate => 2 H2O + Phosphate + Quinolinate in the cytosol. Quinolinate synthase (EC 2.5.1.72), encoded by LHLLFIHP_00767.
- 2 H+ + 5-Phospho-alpha-D-ribose 1-diphosphate + Quinolinate => CO2 + Nicotinate D-ribonucleotide + Diphosphate in the cytosol. Nicotinate-nucleotide diphosphorylase (carboxylating) (EC 2.4.2.19), encoded by LHLLFIHP_00765.
- O-Succinylbenzoyl-CoA => CoA + 1,4-Dihydroxy-2-naphthoate in the cytosol. Naphthoate synthase (EC 4.1.3.36), encoded by LHLLFIHP_01950 or LHLLFIHP_03240 or LHLLFIHP_03363.
- Glyceraldehyde 3-phosphate + H+ + Pyruvate => CO2 + 1-deoxy-D-xylulose 5-phosphate in the cytosol. 1-deoxy-D-xylulose 5-phosphate synthase (EC 2.2.1.7), encoded by LHLLFIHP_01717.
- 1-deoxy-D-xylulose 5-phosphate + H+ + NADPH => 2-C-methyl-D-erythritol 4-phosphate + NADP+ in the cytosol. 1-deoxy-D-xylulose reductoisomerase (EC 1.1.1.267), encoded by LHLLFIHP_01089.
- 2-C-methyl-D-erythritol 4-phosphate + CTP + H+ => 4-(cytidine 5'-diphospho)-2-C-methyl-D-erythritol + Diphosphate in the cytosol. 2-C-methyl-D-erythritol 4-phosphate cytidylyltransferase (EC 2.7.7.60), encoded by LHLLFIHP_00429 or LHLLFIHP_00666.
- 4-(cytidine 5'-diphospho)-2-C-methyl-D-erythritol + ATP => 2-phospho-4-(cytidine 5'-diphospho)-2-C-methyl-D-erythritol + ADP + H+ in the cytosol. 4-(cytidine 5'-diphospho)-2-C-methyl-D-erythritol kinase (EC 2.7.1.148), encoded by LHLLFIHP_00819.
- 2-phospho-4-(cytidine 5'-diphospho)-2-C-methyl-D-erythritol => 2-C-methyl-D-erythritol 2,4-cyclodiphosphate + CMP in the cytosol. 2-C-methyl-D-erythritol 2,4-cyclodiphosphate synthase (EC 4.6.1.12), encoded by LHLLFIHP_00430.
- 1-deoxy-D-xylulose 5-phosphate + NAD+ + O-Phospho-4-hydroxy-L-threonine => CO2 + 2 H2O + H+ + NADH + Pyridoxine 5'-phosphate + Phosphate in the cytosol. Pyridoxine 5'-phosphate synthase, encoded by LHLLFIHP_02280 or LHLLFIHP_02461 or LHLLFIHP_03589.
- O2 + Pyridoxine 5'-phosphate => Hydrogen peroxide + Pyridoxal 5'-phosphate in the cytosol. Pyridoxine 5'-phosphate oxidase (EC 1.4.3.5), encoded by LHLLFIHP_00499.
- H2O + Pyridoxal 5'-phosphate => Phosphate + Pyridoxal in the cytosol. Pyridoxal 5-phosphate phosphatase (EC 3.1.3.74), encoded by LHLLFIHP_00281 or LHLLFIHP_02041.
- Glyceraldehyde 3-phosphate + L-Glutamine + D-Ribulose 5-phosphate <=> L-Glutamate + 3 H2O + H+ + Phosphate + Pyridoxal 5'-phosphate in the cytosol. Pyridoxal 5-phosphate synthase (EC 4.3.3.6), encoded by LHLLFIHP_02737.
- H2O + Pyridoxine 5'-phosphate => Phosphate + Pyridoxine in the cytosol. Pyridoxine 5-phosphate phosphatase (EC 3.1.3.74), encoded by LHLLFIHP_00281.
- ATP + Pyridoxine => ADP + H+ + Pyridoxine 5'-phosphate in the cytosol. Pyridoxine kinase (EC 2.7.1.35), no gene assigned.
- ATP + L-Cysteine + 1-deoxy-D-xylulose 5-phosphate + L-Tyrosine => 4-Hydroxy-benzyl alcohol + 4-Methyl-5-(2-phosphoethyl)-thiazole + L-Alanine + AMP + CO2 + H2O + H+ + Diphosphate in the cytosol. Thiazole phosphate synthesis, encoded by LHLLFIHP_02687.
- 2-Methyl-4-amino-5-hydroxymethylpyrimidine diphosphate + 4-Methyl-5-(2-phosphoethyl)-thiazole + H+ => Diphosphate + Thiamin monophosphate in the cytosol. Thiamine-phosphate diphosphorylase (EC 2.5.1.3), encoded by LHLLFIHP_00758 or LHLLFIHP_02691.
- ATP + Thiamin monophosphate => ADP + Thiamine diphosphate in the cytosol. Thiamine-phosphate kinase (EC 2.7.4.16), encoded by LHLLFIHP_01041.
- H2O + Thiamine diphosphate => H+ + Phosphate + Thiamin monophosphate in the cytosol. Thiamin pyrophosphatase (EC 3.6.1.-, 3.6.1.15), encoded by LHLLFIHP_03412.
- 4-Hydroxy-L-threonine + ATP => ADP + H+ + O-Phospho-4-hydroxy-L-threonine in the cytosol. 4-Hydroxy-L-threonine kinase (EC 2.7.1), no gene assigned.
- Chorismate + L-Glutamine => 4-amino-4-deoxychorismate + L-Glutamate in the cytosol. 4-amino-4-deoxychorismate synthase (EC 2.6.1.85), encoded by LHLLFIHP_03351.
- 4-amino-4-deoxychorismate => 4-Aminobenzoate + H+ + Pyruvate in the cytosol. 4-aminobenzoate synthase (EC 4.1.3.38), encoded by LHLLFIHP_00076 or LHLLFIHP_01624.
- 2-Demethylmenaquinol 8 + S-Adenosyl-L-methionine => S-Adenosyl-L-homocysteine + H+ + Menaquinol 8 in the cytosol. S-adenosylmethione:2-demthylmenaquinole methyltransferase (menaquinone 8) (EC 2.1.1.163), encoded by LHLLFIHP_01943.
- L-Aspartate + Ubiquinone-8 => H+ + Iminoaspartate + Ubiquinol-8 in the cytosol. L-aspartate oxidase, encoded by LHLLFIHP_00766.
- L-Aspartate + Fumarate => H+ + Iminoaspartate + Succinate in the cytosol. L-aspartate oxidase (EC 1.5.99), encoded by LHLLFIHP_00766.
- L-Aspartate + O2 => Hydrogen peroxide + H+ + Iminoaspartate in the cytosol. L-aspartate oxidase (EC 1.4.3.16), encoded by LHLLFIHP_00766.
- Dethiobiotin + 2 Sulfur <=> Biotin + Hydrogen sulfide in the cytosol. Biotin synthase (EC 2.8.1.6), no gene assigned.
- D-Ribulose 5-phosphate => 3,4-dihydroxy-2-butanone 4-phosphate + Formate in the cytosol. 3,4-Dihydroxy-2-butanone-4-phosphate synthase (EC 4.1.99.12), encoded by LHLLFIHP_00226.
- 4-(1-D-Ribitylamino)-5-aminouracil + 3,4-dihydroxy-2-butanone 4-phosphate => 6,7-Dimethyl-8-(1-D-ribityl)lumazine + 2 H2O + Phosphate in the cytosol. Riboflavin synthase (EC 2.5.1.78, 2.5.1.9), encoded by LHLLFIHP_00225.
- 2 6,7-Dimethyl-8-(1-D-ribityl)lumazine => 4-(1-D-Ribitylamino)-5-aminouracil + Riboflavin C17H20N4O6 in the cytosol. Riboflavin synthase (EC 2.5.1.9), encoded by LHLLFIHP_00227.
- ATP + Riboflavin C17H20N4O6 => ADP + FMN C17H19N4O9P + H+ in the cytosol. Riboflavin kinase (EC 2.7.1.26), encoded by LHLLFIHP_01108.
- ATP + FMN C17H19N4O9P + H+ => FAD + Diphosphate in the cytosol. FMN adenylyltransferase (EC 2.7.7.2), encoded by LHLLFIHP_01108.
- FMN C17H19N4O9P + H+ + NADH => Reduced FMN + NAD+ in the cytosol. FMN reductase (EC 1.5.1.-, 1.5.1.36, 1.5.1.39, 1.5.1.41, 1.5.1.42), encoded by LHLLFIHP_00983 or LHLLFIHP_03629.
- FMN C17H19N4O9P + H+ + NADPH => Reduced FMN + NADP+ in the cytosol. FMN reductase (EC 1.5.1.-, 1.5.1.38, 1.5.1.39), encoded by LHLLFIHP_00587 or LHLLFIHP_00983 or LHLLFIHP_03629.
- 1-hydroxy-2-methyl-2-(E)-butenyl 4-diphosphate + H+ + NADH => Dimethylallyl diphosphate + H2O + NAD+ in the cytosol. 1-hydroxy-2-methyl-2-(E)-butenyl 4-diphosphate reductase (dmpp) (EC 1.17.1.2), encoded by LHLLFIHP_01576 or LHLLFIHP_02642.
- Dimethylallyl diphosphate + Isopentenyl diphosphate => Geranyl diphosphate + Diphosphate in the cytosol. Dimethylallyltranstransferase (EC 2.5.1.1), encoded by LHLLFIHP_00624 or LHLLFIHP_01771.
- Geranyl diphosphate + Isopentenyl diphosphate => Farnesyl diphosphate + Diphosphate in the cytosol. Geranyltranstransferase (EC 2.5.1.10), encoded by LHLLFIHP_00624 or LHLLFIHP_02634.
- Isopentenyl diphosphate <=> Dimethylallyl diphosphate in the cytosol. Isopentenyl-diphosphate D-isomerase (EC 5.3.3.2), encoded by LHLLFIHP_00625.
- D-Erythrose 4-phosphate + H2O + NAD+ <=> 4-Phospho-D-erythronate + 2 H+ + NADH in the cytosol. Erythrose 4-phosphate dehydrogenase (EC 1.2.1.72), encoded by LHLLFIHP_00329.
- 4-Phospho-D-erythronate + NAD+ <=> H+ + NADH + 2-Oxo-3-hydroxy-4-phosphobutanoate in the cytosol. Erythronate 4-phosphate (4per) dehydrogenase (EC 1.1.1.290), no gene assigned.
- Reduced ferredoxin + H+ + NADP+ => Oxidized ferredoxin + NADPH in the cytosol. R01195, encoded by LHLLFIHP_01911 or LHLLFIHP_03033.
- ATP + GDP => AMP + H+ + Guanosine 3',5'-bis(diphosphate) in the cytosol. GDP diphosphokinase (EC 2.7.6.5), encoded by LHLLFIHP_00128.
- H2O + Guanosine 3',5'-bis(diphosphate) => GDP + Diphosphate in the cytosol. Guanosine-3',5'-bis(diphosphate) 3'-diphosphatase (EC 3.1.7.2), encoded by LHLLFIHP_00128 or LHLLFIHP_02390.
- Oxidized glutathione + H+ + NADPH <=> 2 Reduced glutathione + NADP+ in the cytosol. Glutathione oxidoreductase (EC 1.8.1.7), encoded by LHLLFIHP_01423 or LHLLFIHP_02147.
- Reduced glutathione + H2O => Cys Gly + L-Glutamate in the periplasm. Glutathione hydralase (periplasmic) (EC 3.4.19.13), no gene assigned.
- GTP + H2O => 2-Amino-4-hydroxy-6-(erythro-1,2,3-trihydroxypropyl)dihydropteridine triphosphate + Formate + H+ in the cytosol. GTP cyclohydrolase I (EC 3.5.4.16), encoded by LHLLFIHP_02018.
- 2-Amino-4-hydroxy-6-(erythro-1,2,3-trihydroxypropyl)dihydropteridine triphosphate + H2O => Dihydroneopterin monophosphate + H+ + Diphosphate in the cytosol. Dihydroneopterin triphosphate pyrophosphatase (EC 3.6.1.67), encoded by LHLLFIHP_02701 or LHLLFIHP_03551.
- Dihydroneopterin monophosphate + H2O => Dihydroneopterin + Phosphate in the cytosol. Dihydroneopterin monophosphate dephosphorylase (EC 3.6.1.-), encoded by LHLLFIHP_02658 or LHLLFIHP_02701 or LHLLFIHP_03551.
- Dihydroneopterin <=> 6-hydroxymethyl dihydropterin + Glycolaldehyde in the cytosol. Dihydroneopterin aldolase reversible (EC 4.1.2.25), no gene assigned.
- GTP + 3 H2O => 2,5-Diamino-6-(ribosylamino)-4-(3H)-pyrimidinone 5'-phosphate + Formate + 2 H+ + Diphosphate in the cytosol. GTP cyclohydrolase II (25drapp) (EC 3.5.4.25), encoded by LHLLFIHP_00226.
- 2,5-Diamino-6-(ribosylamino)-4-(3H)-pyrimidinone 5'-phosphate + H2O + H+ => 5-Amino-6-(5'-phosphoribosylamino)uracil + Ammonium in the cytosol. Diaminohydroxyphosphoribosylaminopryrimidine deaminase (25drapp) (EC 3.5.4.26), encoded by LHLLFIHP_00228 or LHLLFIHP_03368.
- 5-Amino-6-(5'-phosphoribosylamino)uracil + H+ + NADPH => 5-Amino-6-(5'-phosphoribitylamino)uracil + NADP+ in the cytosol. 5-amino-6-(5-phosphoribosylamino)uracil reductase (EC 1.1.1.193), encoded by LHLLFIHP_00228 or LHLLFIHP_03368.
- 5-Amino-6-(5'-phosphoribitylamino)uracil + H2O => 4-(1-D-Ribitylamino)-5-aminouracil + Phosphate in the cytosol. Pyrimidine phosphatase (EC 3.1.3.-, 3.1.3.104), no gene assigned.
- ATP + GTP => AMP + Guanosine 3'-diphosphate 5'-triphosphate + H+ in the cytosol. GTP diphosphokinase (EC 2.7.6.5), encoded by LHLLFIHP_00128 or LHLLFIHP_01636.
- Guanosine 3'-diphosphate 5'-triphosphate + H2O => GTP + Diphosphate in the cytosol. Guanosine 3'-diphosphate 5'-triphosphate 3'-diphosphatase (EC 3.1.7.2), encoded by LHLLFIHP_02390.
- 4-Hydroxybenzoate + All-trans-Octaprenyl diphosphate => 3-Octaprenyl-4-hydroxybenzoate + Diphosphate in the cytosol. Hydroxybenzoate octaprenyltransferase (EC 2.5.1.39), no gene assigned.
- 3-Octaprenyl-4-hydroxybenzoate + H+ => 2-Octaprenylphenol + CO2 in the cytosol. Octaprenyl-hydroxybenzoate decarboxylase (EC 4.1.1.98), no gene assigned.
- 2-Octaprenylphenol + 0.5 O2 => 2-Octaprenyl-6-hydroxyphenol in the cytosol. 2-Octaprenylphenol hydroxylase, encoded by LHLLFIHP_00366.
- 4-Methyl-5-(2-hydroxyethyl)-thiazole + ATP => 4-Methyl-5-(2-phosphoethyl)-thiazole + ADP + H+ in the cytosol. Hydroxyethylthiazole kinase (EC 2.7.1.50), encoded by LHLLFIHP_00757.
- 4-Amino-5-hydroxymethyl-2-methylpyrimidine + ATP => 4-Amino-2-methyl-5-phosphomethylpyrimidine + ADP + H+ in the cytosol. Hydroxymethylpyrimidine kinase (ATP) (EC 2.7.1.49), encoded by LHLLFIHP_00759 or LHLLFIHP_01526.
- 4-Amino-2-methyl-5-phosphomethylpyrimidine + ATP => 2-Methyl-4-amino-5-hydroxymethylpyrimidine diphosphate + ADP in the cytosol. Phosphomethylpyrimidine kinase (EC 2.7.4.7), encoded by LHLLFIHP_00759 or LHLLFIHP_01526.
- 2-Methyl-4-amino-5-hydroxymethylpyrimidine diphosphate + H2O => 4-Amino-2-methyl-5-phosphomethylpyrimidine + H+ + Phosphate in the cytosol. 2-Methyl-4-amino-5-hydroxymethylpyrimidine diphosphatase, encoded by LHLLFIHP_03412.
- Chorismate <=> Isochorismate in the cytosol. Isochorismate synthase (EC 5.4.4.2), encoded by LHLLFIHP_01944.
- H2O + Isochorismate => 2,3-Dihydro-2,3-dihydroxybenzoate + Pyruvate in the cytosol. Isochorismatase (EC 3.3.2.1), encoded by LHLLFIHP_00780 or LHLLFIHP_03544.
- 2,3-Dihydro-2,3-dihydroxybenzoate + NAD+ <=> 2,3-Dihydroxybenzoate + H+ + NADH in the cytosol. 2,3-dihydro-2,3-dihydroxybenzoate dehydrogenase (EC 1.3.1.28), encoded by LHLLFIHP_01791 or LHLLFIHP_02448.
- 2,3-Dihydroxybenzoate + ATP + H+ => (2,3-Dihydroxybenzoyl)adenylate + Diphosphate in the cytosol. 2,3-dihydroxybenzoate adenylate synthase (EC 2.7.7.58), no gene assigned.
- 3 (2,3-Dihydroxybenzoyl)adenylate + 3 L-seryl-AMP => 6 AMP + Enterochelin + 10 H+ in the cytosol. Enterochelin synthase, no gene assigned.
- 1-hydroxy-2-methyl-2-(E)-butenyl 4-diphosphate + H+ + NADH => H2O + Isopentenyl diphosphate + NAD+ in the cytosol. 1-hydroxy-2-methyl-2-(E)-butenyl 4-diphosphate reductase (ipdp) (EC 1.17.1.2), encoded by LHLLFIHP_01576.
- Lipoyl-AMP => AMP + Lipoate (protein bound) in the cytosol. Lipoyl-adenylate protein ligase, encoded by LHLLFIHP_01011.
- ATP + L-Threonine => ADP + H+ + L-Threonine O-3-phosphate in the cytosol. L threonine kinase (EC 2.7.1.177), encoded by LHLLFIHP_03349.
- 3-Methyl-2-oxobutanoate + H2O + 5,10-Methylenetetrahydrofolate => 2-Dehydropantoate + 5,6,7,8-Tetrahydrofolate in the cytosol. 3-methyl-2-oxobutanoate hydroxymethyltransferase (EC 2.1.2.11), encoded by LHLLFIHP_00768.
- 2-Dehydropantoate + H+ + NADPH => NADP+ + (R)-Pantoate in the cytosol. 2-dehydropantoate 2-reductase (EC 1.1.1.169), encoded by LHLLFIHP_01000 or LHLLFIHP_02012 or LHLLFIHP_02692.
- Beta-Alanine + ATP + (R)-Pantoate => AMP + H+ + (R)-Pantothenate + Diphosphate in the cytosol. Pantothenate synthase (EC 6.3.2.1), encoded by LHLLFIHP_00769.
- ATP + (R)-Pantothenate => D-4'-Phosphopantothenate + ADP + H+ in the cytosol. Pantothenate kinase (EC 2.7.1.33), encoded by LHLLFIHP_00791.
- H2O + NAD+ => AMP + 2 H+ + NMN in the cytosol. NAD diphosphatase (EC 3.6.1.22, 3.6.1.9), encoded by LHLLFIHP_00973 or LHLLFIHP_02784.
- ATP + H+ + NMN => NAD+ + Diphosphate in the cytosol. Nicotinamide-nucleotide adenylyltransferase (EC 2.7.7.1, 2.7.7.18), encoded by LHLLFIHP_01313.
- H2O + NMN => Ammonium + Nicotinate D-ribonucleotide in the cytosol. Nicotinamide-nucleotide amidase (EC 3.5.1.42), encoded by LHLLFIHP_01139.
- ATP + NAD+ => ADP + H+ + NADP+ in the cytosol. NAD kinase (EC 2.7.1.23), encoded by LHLLFIHP_01816.
- ATP + Deamino-NAD+ + Ammonium => AMP + H+ + NAD+ + Diphosphate in the cytosol. NAD synthase (nh3) (EC 6.3.1.5, 6.3.5.1), encoded by LHLLFIHP_01675.
- H2O + Nicotinamide => Nicotinate + Ammonium in the cytosol. Nicotinamidase (EC 3.5.1.19), encoded by LHLLFIHP_00321 or LHLLFIHP_00584 or LHLLFIHP_02121.
- Dihydroxyacetone phosphate + L-Glutamine + D-Ribulose 5-phosphate => L-Glutamate + 3 H2O + H+ + Phosphate + Pyridoxal 5'-phosphate in the cytosol. PDBL_3, encoded by LHLLFIHP_02737.
- Dihydroxyacetone phosphate + L-Glutamine + Alpha-D-Ribose 5-phosphate => L-Glutamate + 3 H2O + H+ + Phosphate + Pyridoxal 5'-phosphate in the cytosol. PDBL_4, encoded by LHLLFIHP_02737.
- H+ + N-Pantothenoylcysteine => CO2 + Pantetheine in the cytosol. PNCDC (EC 4.1.1.30), encoded by LHLLFIHP_00791.
- N-((R)-4-Phosphopantothenoyl)-L-cysteine + H+ => CO2 + Pantetheine 4'-phosphate in the cytosol. Phosphopantothenoylcysteine decarboxylase (EC 4.1.1.36), encoded by LHLLFIHP_01606.
- ATP + H+ + Pantetheine 4'-phosphate => Dephospho-CoA + Diphosphate in the cytosol. Pantetheine-phosphate adenylyltransferase (EC 2.7.7.3), encoded by LHLLFIHP_01050.
- ATP + Dephospho-CoA => ADP + CoA + H+ in the cytosol. Dephospho-CoA kinase (EC 2.7.1.24), encoded by LHLLFIHP_01574.
- ATP + Pyridoxamine => ADP + H+ + Pyridoxamine 5'-phosphate in the cytosol. Pyridoxamine kinase (EC 2.7.1.35), no gene assigned.
- H2O + O2 + Pyridoxamine 5'-phosphate => Hydrogen peroxide + Ammonium + Pyridoxal 5'-phosphate in the cytosol. Pyridoxamine 5'-phosphate oxidase (EC 1.4.3.5), encoded by LHLLFIHP_00499.
- ATP + N Ribosylnicotinamide => ADP + H+ + NMN in the cytosol. Ribosylnicotinamide kinase (EC 2.7.1.22), no gene assigned.
- ATP + H+ + L-Serine <=> Diphosphate + L-seryl-AMP in the cytosol. (L-seryl)adenylate synthase, encoded by LHLLFIHP_01785.
- 5-amino-1-(5-phospho-D-ribosyl)imidazole + H2O + NAD+ => 4-Amino-2-methyl-5-phosphomethylpyrimidine + 2 Formate + 3 H+ + NADH in the cytosol. 4-amino-2-methyl-5-phosphomethylpyrimidine synthetase, no gene assigned.